Glycerolipid metabolism in Gordonibacter sp. An232A
Subsystem of 1965593.0 (lanl/friendlyNets), a genome-scale metabolic model of Gordonibacter sp. An232A. It holds 4 reactions and 6 genes.
The model file names no subsystems; reactions are grouped by the subsystem or pathway that their identifiers have in BiGG, VMH, KEGG or MetaCyc, so a group may be only a fragment of its pathway.

1. ATP:glycerol 3-phosphotransferase (rxn00615_c0), EC 2.7.1.30
   Glycerol + ATP => ADP + H+ + Glycerol-3-phosphate  (cytosol)
   Genes: WP_114600645.1

2. Glycerol:NAD+ oxidoreductase (rxn00763_c0), EC 1.1.1.-, 1.1.1.1, 1.1.1.21
   NAD + Glycerol <=> D-Glyceraldehyde + NADH + H+  (cytosol)
   Genes: WP_114601674.1

3. D-Glyceraldehyde:NAD+ oxidoreductase (rxn01286_c0), EC 1.2.1.3
   H2O + NAD + D-Glyceraldehyde => Glycerate + NADH + 2 H+  (cytosol)
   Genes: WP_114601673.1 or WP_114602600.1

4. ATP:glycerone phosphotransferase (rxn00744_c0), EC 2.7.1.29
   Glycerone + ATP => ADP + H+ + Glycerone-phosphate  (cytosol)
   Genes: WP_241963772.1 or WP_114602248.1